The Consensus Genome-Scale Metabolic Model of Yeast (SystemsBioinformatics/pub-data): Sesquiterpenoid and triterpenoid biosynthesis
Organism: Saccharomyces cerevisiae S288C
3 reactions and 2 genes.

reaction | equation | compartment | EC | gene rule | PMID
SQLErx: squalene epoxidase (NAD) | H+ + NADH + oxygen + squalene => (S)-2,3-epoxysqualene + H2O + NAD | endoplasmic reticulum | 1.14.14.17 | ERG1 [YGR175C] | -
SQLEr: squalene epoxidase (NADP) | H+ + NADPH + oxygen + squalene => (S)-2,3-epoxysqualene + H2O + NADP(+) | endoplasmic reticulum | 1.14.14.17 | ERG1 [YGR175C] | -
SQLS: squalene synthase | 2 farnesyl diphosphate + H+ + NADPH => 2 diphosphate + NADP(+) + squalene | cytoplasm | 2.5.1.21 | ERG9 [YHR190W] | -

Genes: ERG1, ERG9